One subsystem of Creole Potato Metabolic Model v1.3 - Criolla Colombia (oquinterol/GEMs-Phureja-Creole), a genome-scale metabolic model of an organism or community that the file does not name: 43 reactions and 179 genes.
The model file names no subsystems; reactions are grouped by the subsystem or pathway that their identifiers have in BiGG, VMH, KEGG or MetaCyc, so a group may be only a fragment of its pathway.

- ATP + Pyruvate <-> ADP + Phosphoenolpyruvate + H+ in the d0. ATP:pyruvate O2-phosphotransferase (EC 2.7.1.40), encoded by g11121.t1 or g13696.t1 or g137761.t1 or g139239.t1 or g158606.t1 or g159188.t1 or g173197.t1 or g174057.t1 or g175538.t1 or g176334.t1 or g176348.t1 or g176349.t1 or g23945.t1 or g45167.t1 or g46139.t1 or PK [g48745.t1] or g97840.t1.
- 2-Phospho-D-glycerate <-> H2O + Phosphoenolpyruvate in the d0. 2-Phospho-D-glycerate hydro-lyase (EC 4.2.1.11), encoded by g101790.t1 or g139208.t1 or g172874.t1 or g172875.t1 or g173740.t1 or g173741.t1 or g46886.t1.
- ATP + Oxaloacetate <-> ADP + CO2 + Phosphoenolpyruvate in the cytosol. ATP:oxaloacetate carboxy-lyase (transphosphorylating) (EC 4.1.1.49), encoded by pck2 [g188720.t1] or pck2 [g188723.t1] or pck2 [g188724.t1] or pck2 [g66691.t1] or pck2 [g68341.t1].
- ATP + Pyruvate <-> ADP + Phosphoenolpyruvate + H+ in the cytosol. ATP:pyruvate O2-phosphotransferase (EC 2.7.1.40), encoded by g11121.t1 or g13696.t1 or g137761.t1 or g139239.t1 or g158606.t1 or g159188.t1 or g173197.t1 or g174057.t1 or g175538.t1 or g176334.t1 or g176348.t1 or g176349.t1 or g23945.t1 or g45167.t1 or g46139.t1 or PK [g48745.t1] or g97840.t1.
- 2-Phospho-D-glycerate <-> H2O + Phosphoenolpyruvate in the cytosol. 2-Phospho-D-glycerate hydro-lyase (EC 4.2.1.11), encoded by g101790.t1 or g139208.t1 or g172874.t1 or g172875.t1 or g173740.t1 or g173741.t1 or g46886.t1.
- ATP + Oxaloacetate <-> ADP + CO2 + Phosphoenolpyruvate in the n0. ATP:oxaloacetate carboxy-lyase (transphosphorylating) (EC 4.1.1.49), encoded by pck2 [g188720.t1] or pck2 [g188723.t1] or pck2 [g188724.t1] or pck2 [g66691.t1] or pck2 [g68341.t1].
- 2-Phospho-D-glycerate <-> H2O + Phosphoenolpyruvate in the n0. 2-Phospho-D-glycerate hydro-lyase (EC 4.2.1.11), encoded by g101790.t1 or g139208.t1 or g172874.t1 or g172875.t1 or g173740.t1 or g173741.t1 or g46886.t1.
- NAD + L-Lactate <-> NADH + Pyruvate + H+ in the cytosol. (S)-Lactate:NAD+ oxidoreductase (EC 1.1.1.27), encoded by g119818.t1 or g120630.t1 or g138077.t1.
- H2O + NAD + Acetaldehyde <-> NADH + Acetate + 2 H+ in the d0. Acetaldehyde:NAD+ oxidoreductase (EC 1.2.1.3, 1.2.1.5), encoded by g134801.t1 or g136804.t1 or g143353.t1 or g202632.t1 or g202633.t1 or g204046.t1 or g204047.t1 or g33203.t1 or g33205.t1 or g33207.t1 or g34161.t1 or g46832.t1 or g47809.t1 or g4801.t1 or g4918.t1 or g70739.t1 or g70743.t1 or g70755.t1 or g70766.t1 or g70767.t1 or g70780.t1 or g70782.t1 or g70783.t1 or g70784.t1 or g70785.t1 or g70786.t1 or g70787.t1 or g70788.t1 or g98662.t1 or g99754.t1.
- ATP + CoA + Acetate <-> PPi + AMP + Acetyl-CoA + H+ in the d0. Acetate:CoA ligase (AMP-forming) (EC 6.2.1.1), encoded by ACS [g103650.t1] or ACS [g106383.t1] or ACS [g34404.t1].
- H2O + NAD + Acetaldehyde <-> NADH + Acetate + 2 H+ in the m0. Acetaldehyde:NAD+ oxidoreductase (EC 1.2.1.3, 1.2.1.5), encoded by g134801.t1 or g136804.t1 or g143353.t1 or g202632.t1 or g202633.t1 or g204046.t1 or g204047.t1 or g33203.t1 or g33205.t1 or g33207.t1 or g34161.t1 or g46832.t1 or g47809.t1 or g4801.t1 or g4918.t1 or g70739.t1 or g70743.t1 or g70755.t1 or g70766.t1 or g70767.t1 or g70780.t1 or g70782.t1 or g70783.t1 or g70784.t1 or g70785.t1 or g70786.t1 or g70787.t1 or g70788.t1 or g98662.t1 or g99754.t1.
- NAD + Ethanol <-> NADH + H+ + Acetaldehyde in the cytosol. Ethanol:NAD+ oxidoreductase (EC 1.1.1.1, 1.1.1.71), encoded by g101232.t1 or g138688.t1 or g156647.t1 or ADH1 [g161963.t1] or ADH1 [g18071.t1] or g187536.t1 or g188545.t1 or g35525.t1 or g35539.t1 or g35546.t1 or g35549.t1 or g35553.t1 or g35554.t1 or g35566.t1 or g36807.t1 or g36813.t1 or g36820.t1 or g36823.t1 or g36827.t1 or g36828.t1 or g36839.t1 or g65740.t1 or g66493.t1 or g66495.t1 or g67302.t1 or g68150.t1 or g68159.t1 or g69056.t1 or g69057.t1 or g77664.t1 or g81386.t1 or ADH1 [g98319.t1] or ADH1 [g99514.t1].
- H2O + NAD + Acetaldehyde <-> NADH + Acetate + 2 H+ in the cytosol. Acetaldehyde:NAD+ oxidoreductase (EC 1.2.1.3, 1.2.1.5), encoded by g134801.t1 or g136804.t1 or g143353.t1 or g202632.t1 or g202633.t1 or g204046.t1 or g204047.t1 or g33203.t1 or g33205.t1 or g33207.t1 or g34161.t1 or g46832.t1 or g47809.t1 or g4801.t1 or g4918.t1 or g70739.t1 or g70743.t1 or g70755.t1 or g70766.t1 or g70767.t1 or g70780.t1 or g70782.t1 or g70783.t1 or g70784.t1 or g70785.t1 or g70786.t1 or g70787.t1 or g70788.t1 or g98662.t1 or g99754.t1.
- Glyceraldehyde3-phosphate <-> Glycerone-phosphate in the m0. D-Glyceraldehyde-3-phosphate ketol-isomerase (EC 5.3.1.1), encoded by g171310.t1 or g24474.t1 or g49323.t1 or g87859.t1 or g87861.t1.
- NAD + Phosphate + Glyceraldehyde3-phosphate <-> NADH + H+ + 1,3-Bisphospho-D-glycerate in the m0. D-Glyceraldehyde-3-phosphate:NAD+ oxidoreductase(phosphorylating) (EC 1.2.1.12, 1.2.1.59), encoded by GAPDH [g101212.t1] or RPN7 [g103008.t1] or RPN7 [g105805.t1] or g160203.t1 or g70726.t1 or GAPDH [g71392.t1] or GAPDH [g71393.t1] or GAPDH [g71431.t1] or GAPDH [g71432.t1].
- NAD + Phosphate + Glyceraldehyde3-phosphate <-> NADH + H+ + 1,3-Bisphospho-D-glycerate in the n0. D-Glyceraldehyde-3-phosphate:NAD+ oxidoreductase(phosphorylating) (EC 1.2.1.12, 1.2.1.59), encoded by GAPDH [g101212.t1] or RPN7 [g103008.t1] or RPN7 [g105805.t1] or g160203.t1 or g70726.t1 or GAPDH [g71392.t1] or GAPDH [g71393.t1] or GAPDH [g71431.t1] or GAPDH [g71432.t1].
- 2-Phospho-D-glycerate <-> 3-Phosphoglycerate in the cytosol. 2-Phospho-D-glycerate 2,3-phosphomutase (EC 5.4.2.1, 5.4.2.11, 5.4.2.12), encoded by g116320.t1 or g172510.t1 or g30959.t1 or g66119.t1 or g66295.t1 or g67756.t1 or g67931.t1.
- H2O + NADP + Glyceraldehyde3-phosphate <-> NADPH + 2 H+ + 3-Phosphoglycerate in the cytosol. D-glyceraldehyde 3-phosphate:NADP+ oxidoreductase (EC 1.2.1.9), encoded by g102249.t1 or g105095.t1.
- ATP + 3-Phosphoglycerate <-> ADP + 1,3-Bisphospho-D-glycerate in the cytosol. ATP:3-phospho-D-glycerate 1-phosphotransferase (EC 2.7.2.3), encoded by g119655.t1 or g119658.t1 or PGK1 [g119659.t1] or g139356.t1.
- NAD + Phosphate + Glyceraldehyde3-phosphate <-> NADH + H+ + 1,3-Bisphospho-D-glycerate in the cytosol. D-Glyceraldehyde-3-phosphate:NAD+ oxidoreductase(phosphorylating) (EC 1.2.1.12, 1.2.1.59), encoded by GAPDH [g101212.t1] or RPN7 [g103008.t1] or RPN7 [g105805.t1] or g160203.t1 or g70726.t1 or GAPDH [g71392.t1] or GAPDH [g71393.t1] or GAPDH [g71431.t1] or GAPDH [g71432.t1].
- 2-Phospho-D-glycerate <-> 3-Phosphoglycerate in the d0. 2-Phospho-D-glycerate 2,3-phosphomutase (EC 5.4.2.1, 5.4.2.11, 5.4.2.12), encoded by g116320.t1 or g172510.t1 or g30959.t1 or g66119.t1 or g66295.t1 or g67756.t1 or g67931.t1.
- ATP + 3-Phosphoglycerate <-> ADP + 1,3-Bisphospho-D-glycerate in the d0. ATP:3-phospho-D-glycerate 1-phosphotransferase (EC 2.7.2.3), encoded by g119655.t1 or g119658.t1 or PGK1 [g119659.t1] or g139356.t1.
- NAD + Phosphate + Glyceraldehyde3-phosphate <-> NADH + H+ + 1,3-Bisphospho-D-glycerate in the d0. D-Glyceraldehyde-3-phosphate:NAD+ oxidoreductase(phosphorylating) (EC 1.2.1.12, 1.2.1.59), encoded by GAPDH [g101212.t1] or RPN7 [g103008.t1] or RPN7 [g105805.t1] or g160203.t1 or g70726.t1 or GAPDH [g71392.t1] or GAPDH [g71393.t1] or GAPDH [g71431.t1] or GAPDH [g71432.t1].
- NADP + Phosphate + Glyceraldehyde3-phosphate <-> NADPH + H+ + 1,3-Bisphospho-D-glycerate in the d0. D-Glyceraldehyde-3-phosphate:NADP+ oxidoreductase(phosphorylating) (EC 1.2.1.13, 1.2.1.59), encoded by GAPA [g25855.t1] or GAPA [g25856.t1] or GAPA [g48858.t1] or g69108.t1.
- ATP + beta-D-Glucose <-> ADP + H+ + beta-D-Glucose 6-phosphate in the m0. ATP:D-glucose 6-phosphotransferase (EC 2.7.1.1, 2.7.1.2), encoded by g100706.t1 or g186390.t1 or g186711.t1 or HXK1 [g202695.t1] or HXK1 [g204136.t1] or g33507.t1 or g47666.t1 or g68964.t1.
- beta-D-Glucose 6-phosphate <-> D-fructose-6-phosphate in the d0. beta-D-Glucose 6-phosphate ketol-isomerase (EC 5.3.1.9), encoded by g123727.t1 or g204684.t1 or g68240.t1.
- ATP + ALPHA-D-GLUCOSE <-> ADP + H+ + 6-O-phosphonato-alpha-D-glucopyranose in the m0. ATP:alpha-D-glucose 6-phosphotransferase (EC 2.7.1.1, 2.7.1.2), encoded by g100706.t1 or g186390.t1 or g186711.t1 or HXK1 [g202695.t1] or HXK1 [g204136.t1] or g33507.t1 or g47666.t1 or g68964.t1.
- Glucose-1-phosphate <-> 6-O-phosphonato-alpha-D-glucopyranose in the cytosol. Phosphoglucomutase (EC 5.4.2.2), encoded by g116470.t1 or g116473.t1 or g44096.t1 or g44097.t1 or g44099.t1 or g45642.t1 or g45644.t1 or g45645.t1 or g48482.t1 or g55944.t1 or g55947.t1 or g58840.t1 or g58842.t1.
- H2O + 6-O-phosphonato-alpha-D-glucopyranose <-> Phosphate + ALPHA-D-GLUCOSE in the cytosol. alpha-D-Glucose 6-phosphate phosphohydrolase (EC 3.1.3.9), no gene assigned.
- 6-O-phosphonato-alpha-D-glucopyranose <-> 6-O-phosphonato-beta-D-fructofuranose in the cytosol. RXN-6182 (EC 5.3.1.9), encoded by g123727.t1 or g204684.t1 or g68240.t1.
- ATP + 6-O-phosphonato-beta-D-fructofuranose <-> ADP + H+ + 1,6-di-O-phosphonato-beta-D-fructofuranose in the cytosol. 6-phosphofructokinase (EC 2.7.1.11), encoded by g116383.t1 or g134083.t1 or g134085.t1 or g136092.t1 or g136094.t1 or PFK [g175293.t1] or PFK [g176088.t1] or g188493.t1 or g43519.t1 or PFK [g49530.t1] or g49889.t1 or g66183.t1 or g66244.t1 or g66245.t1 or g67885.t1.
- 1,6-di-O-phosphonato-beta-D-fructofuranose <-> Glycerone-phosphate + Glyceraldehyde3-phosphate in the cytosol. 1,6-Diphosphofructose aldolase (EC 4.1.2.13), encoded by g139177.t1 or g171247.t1 or g173224.t1 or g174079.t1 or g24400.t1 or g27965.t1 or g28691.t1 or g30474.t1 or g33187.t1 or g69669.t1 or g70138.t1 or g72332.t1 or g98050.t1.
- Glyceraldehyde3-phosphate <-> Glycerone-phosphate in the cytosol. D-Glyceraldehyde-3-phosphate ketol-isomerase (EC 5.3.1.1), encoded by g171310.t1 or g24474.t1 or g49323.t1 or g87859.t1 or g87861.t1.
- H2O + 1,6-di-O-phosphonato-beta-D-fructofuranose <-> Phosphate + 6-O-phosphonato-beta-D-fructofuranose in the cytosol. D-fructose 1,6-diphosphatase (EC 3.1.3.11), encoded by g131196.t1 or FBPASE_3 [g138813.t1] or g172475.t1 or FBPASE_3 [g172476.t1] or g188947.t1 or g23843.t1 or g65977.t1 or g67544.t1.
- 6-O-phosphonato-alpha-D-glucopyranose <-> beta-D-Glucose 6-phosphate in the cytosol. glucose-6-phosphate isomerase, putative (EC 5.1.3.15), encoded by g103665.t1 or g103667.t1 or g106398.t1 or g106401.t1 or g138512.t1 or g160975.t1 or g22550.t1 or g31351.t1 or g33254.t1 or g53845.t1.
- beta-D-Glucose 6-phosphate <-> D-fructose-6-phosphate in the cytosol. beta-D-Glucose 6-phosphate ketol-isomerase (EC 5.3.1.9), encoded by g123727.t1 or g204684.t1 or g68240.t1.
- Glucose-1-phosphate <-> 6-O-phosphonato-alpha-D-glucopyranose in the d0. Phosphoglucomutase (EC 5.4.2.2), encoded by g116470.t1 or g116473.t1 or g44096.t1 or g44097.t1 or g44099.t1 or g45642.t1 or g45644.t1 or g45645.t1 or g48482.t1 or g55944.t1 or g55947.t1 or g58840.t1 or g58842.t1.
- H2O + 6-O-phosphonato-alpha-D-glucopyranose <-> Phosphate + ALPHA-D-GLUCOSE in the d0. alpha-D-Glucose 6-phosphate phosphohydrolase (EC 3.1.3.9), no gene assigned.
- 6-O-phosphonato-alpha-D-glucopyranose <-> 6-O-phosphonato-beta-D-fructofuranose in the d0. RXN-6182 (EC 5.3.1.9), encoded by g123727.t1 or g204684.t1 or g68240.t1.
- ATP + 6-O-phosphonato-beta-D-fructofuranose <-> ADP + H+ + 1,6-di-O-phosphonato-beta-D-fructofuranose in the d0. 6-phosphofructokinase (EC 2.7.1.11), encoded by g116383.t1 or g134083.t1 or g134085.t1 or g136092.t1 or g136094.t1 or PFK [g175293.t1] or PFK [g176088.t1] or g188493.t1 or g43519.t1 or PFK [g49530.t1] or g49889.t1 or g66183.t1 or g66244.t1 or g66245.t1 or g67885.t1.
- 1,6-di-O-phosphonato-beta-D-fructofuranose <-> Glycerone-phosphate + Glyceraldehyde3-phosphate in the d0. 1,6-Diphosphofructose aldolase (EC 4.1.2.13), encoded by g139177.t1 or g171247.t1 or g173224.t1 or g174079.t1 or g24400.t1 or g27965.t1 or g28691.t1 or g30474.t1 or g33187.t1 or g69669.t1 or g70138.t1 or g72332.t1 or g98050.t1.
- Glyceraldehyde3-phosphate <-> Glycerone-phosphate in the d0. D-Glyceraldehyde-3-phosphate ketol-isomerase (EC 5.3.1.1), encoded by g171310.t1 or g24474.t1 or g49323.t1 or g87859.t1 or g87861.t1.
- H2O + 1,6-di-O-phosphonato-beta-D-fructofuranose <-> Phosphate + 6-O-phosphonato-beta-D-fructofuranose in the d0. D-fructose 1,6-diphosphatase (EC 3.1.3.11), encoded by g131196.t1 or FBPASE_3 [g138813.t1] or g172475.t1 or FBPASE_3 [g172476.t1] or g188947.t1 or g23843.t1 or g65977.t1 or g67544.t1.

Subsystem: Glycolysis / Gluconeogenesis